1196166.3 (emmamglass/PATHGENN): Galactose metabolism
Organism: Listeria monocytogenes serotype 1/2a str. 10-0813
10 reactions and 38 genes.
The model file names no subsystems; reactions are grouped by the subsystem or pathway that their identifiers have in BiGG, VMH, KEGG or MetaCyc, so a group may be only a fragment of its pathway.
Gene identifiers with a prefix, such as lmo:lmo2096, appear to be sequence matches in KEGG and can belong to other species.

- Dulcose + Protein N-pros-phosphohistidine <=> Galactitol 1-phosphate + Protein histidine in the cytosol. Protein-N(pai)-phosphohistidine:sugar N(pai)-phosphotransferase (EC 2.7.1.69), encoded by lmo:lmo2096 or lmo:lmo2666 or lmo:lmo2665 or lmo:lmo2098 or lmo:lmo2667 or lmt:LMRG_00189 or lmo:lmo0507 or lmo:lmo0503 or lmo:lmo2097.
- beta-Lactose + Protein N-pros-phosphohistidine <=> Lactose-6-phosphate + Protein histidine in the cytosol. Protein-N(pai)-phosphohistidine:sugar N(pai)-phosphotransferase (EC 2.7.1.69), encoded by lje:BUE77_05060 or lmoe:BN418_1054 or lct:BI355_1205 or csb:CLSA_c41100 or schr:DWB92_03165 or ssb:SSUBM407_0887 or liv:LIV_0816 or erm:EYR00_14535 or ssch:LH95_06740 or sff:FOB90_00990 or ssv:SSU98_1049 or eat:EAT1b_1051 or sri:SELR_04240 or eft:M395_00605 or ski:D7D50_01345 or seri:SERIO_v1c00550.
- D-Chondrosamine + Protein N-pros-phosphohistidine <=> D-Galactosamine 6-phosphate + Protein histidine in the cytosol. Protein-N(Pai)-Phosphohistidine:D-Galactosamine N(Pai)-Phosphotransferase (EC 2.7.1.69), encoded by ppe:PEPE_0171.
- H2O + Sucrose <=> D-Fructose + ALPHA-D-GLUCOSE in the cytosol. Sucrose Alpha-Glucohydrolase (EC 3.2.1.10, 3.2.1.20, 3.2.1.26), encoded by fln:FLA_4894 or cay:CEA_G2898 or lmn:LM5578_2834 or saca:FFV09_16835 or hba:Hbal_2466 or lmt:LMRG_02748.
- UDP-glucose <=> UDP-galactose in the cytosol. 4-epimerase (EC 5.1.3.2), encoded by mcl:MCCL_0656 or lmt:LMRG_01771 or caby:Cabys_1533.
- D-Tagatose 6-phosphate + CTP <=> H+ + CDP + D-Tagatose 1,6-biphosphate in the cytosol. CTP:D-Tagatose 6-phosphate 1-phosphotransferase (EC 2.7.1.11), encoded by lmo:lmo1571.
- D-Tagatose 1,6-biphosphate <=> Glycerone-phosphate + Glyceraldehyde3-phosphate in the cytosol. D-Tagatose 1,6-Bisphosphate D-Glyceraldehyde-3-Phosphate-Lyase (Glycerone-Phosphate-Forming) (EC 4.1.2.40), encoded by lmo:lmo0539 or leo:AMK43_01060.
- ITP + D-Tagatose 6-phosphate <=> H+ + IDP + D-Tagatose 1,6-biphosphate in the cytosol. ITP:D-Tagatose 6-phosphate 1-phosphotransferase (EC 2.7.1.11), encoded by lmo:lmo1571.
- UTP + D-Tagatose 6-phosphate <=> UDP + H+ + D-Tagatose 1,6-biphosphate in the cytosol. UTP:D-Tagatose 6-phosphate 1-phosphotransferase (EC 2.7.1.11), encoded by lmo:lmo1571.
- ATP + D-Tagatose 6-phosphate <=> ADP + H+ + D-Tagatose 1,6-biphosphate in the cytosol. ATP:D-tagatose-6-phosphate 1-phosphotransferase (EC 2.7.1.11, 2.7.1.144, 2.7.1.56), encoded by lmo:lmo1571.

Genes: lmo:lmo2096, lmo:lmo2666, lmo:lmo2665, lmo:lmo2098, lmo:lmo2667, lmt:LMRG_00189, lmo:lmo0507, lmo:lmo0503, lmo:lmo2097, lje:BUE77_05060, lmoe:BN418_1054, lct:BI355_1205, csb:CLSA_c41100, schr:DWB92_03165, ssb:SSUBM407_0887, liv:LIV_0816, erm:EYR00_14535, ssch:LH95_06740, sff:FOB90_00990, ssv:SSU98_1049, eat:EAT1b_1051, sri:SELR_04240, eft:M395_00605, ski:D7D50_01345, seri:SERIO_v1c00550, fln:FLA_4894, cay:CEA_G2898, lmn:LM5578_2834, saca:FFV09_16835, hba:Hbal_2466, lmt:LMRG_02748, mcl:MCCL_0656, lmt:LMRG_01771, caby:Cabys_1533, lmo:lmo0539, leo:AMK43_01060, lmo:lmo1571, ppe:PEPE_0171